Pathway: Pyrimidine metabolism - Sphingomonas sp. R1
KEGG pathway sprr00240
Organism: Sphingomonas sp. R1 (Prokaryotes > Bacteria > Alphaproteobacteria > Sphingomonas)
Projected from a reference pathway through KEGG orthologs, so not all of it need apply to this organism.
Only part of this genome's gene assignments is listed here.
Class: Metabolism > Nucleotide metabolism

Pyrimidine deoxyribonucleotide biosynthesis, UDP => dTTP (module M00938, complete in this genome):
Step 1: UDP => dUDP. Reaction R02018.
Step 2: dUDP <=> dUTP. ATP + dUDP <=> ADP + dUTP (R02331, EC 2.7.4.6). Catalysed by nucleoside-diphosphate kinase: ndk (OIM94_03540).
Step 3: dUTP => dUMP. dUTP + H2O <=> dUMP + Diphosphate (R02100, EC 3.6.1.23). Catalysed by dUTP diphosphatase: dut (OIM94_18340).
Step 4: dUMP => dTMP. Reaction R02101 or R06613.
Step 5: dTMP => dTDP. Reaction R02094.
Step 6: dTDP <=> dTTP. ATP + dTDP <=> ADP + dTTP (R02093, EC 2.7.4.6). Catalysed by nucleoside-diphosphate kinase: ndk.

Pyrimidine ribonucleotide biosynthesis, UMP => UDP/UTP,CDP/CTP (module M00052, partly present):
Step 1: UMP <=> UDP. ATP + UMP <=> ADP + UDP (R00158, EC 2.7.4.22). Catalysed by uridylate kinase: pyrH (OIM94_03450).
Step 2: UDP <=> UTP. ATP + UDP <=> ADP + UTP (R00156, EC 2.7.4.6). Catalysed by nucleoside-diphosphate kinase: ndk.
Step 3: UTP => CTP. Reaction R00571 or R00573.
Step 4: CTP <=> CDP. ATP + CDP <=> ADP + CTP (R00570, EC 2.7.4.6). Catalysed by nucleoside-diphosphate kinase: ndk.

Further reactions:
- L-Glutamine => Carbamoyl phosphate. 2 ATP + L-Glutamine + HCO3- + H2O <=> 2 ADP + Orthophosphate + L-Glutamate + Carbamoyl phosphate (R00575, EC 6.3.5.5). Catalysed by carbamoyl-phosphate synthase large subunit: carB (OIM94_02905); carbamoyl-phosphate synthase small subunit: carA (OIM94_02895).
- N-Carbamoyl-L-aspartate <=> (S)-Dihydroorotate. (S)-Dihydroorotate + H2O <=> N-Carbamoyl-L-aspartate (R01993, EC 3.5.2.3). Catalysed by dihydroorotase: OIM94_14300.
- Orotate + 5-Phospho-alpha-D-ribose 1-diphosphate <=> Orotidine 5'-phosphate. Orotidine 5'-phosphate + Diphosphate <=> Orotate + 5-Phospho-alpha-D-ribose 1-diphosphate (R01870, EC 2.4.2.10). Catalysed by orotate phosphoribosyltransferase: pyrE (OIM94_10435).
- Orotidine 5'-phosphate => UMP. Orotidine 5'-phosphate <=> UMP + CO2 (R00965, EC 4.1.1.23). Catalysed by orotidine-5'-phosphate decarboxylase: pyrF (OIM94_03885).
- Uracil => UMP. UMP + Diphosphate <=> Uracil + 5-Phospho-alpha-D-ribose 1-diphosphate (R00966, EC 2.4.2.9). Catalysed by uracil phosphoribosyltransferase: upp (OIM94_12265).
- UMP => Uridine. UMP + H2O <=> Uridine + Orthophosphate (R00963, EC 3.1.3.5). Catalysed by 5'/3'-nucleotidase: surE (OIM94_02440).
- dUMP => Deoxyuridine. dUMP + H2O <=> Deoxyuridine + Orthophosphate (R02102, EC 3.1.3.5). Catalysed by 5'/3'-nucleotidase: surE.
- dTMP => Thymidine. dTMP + H2O <=> Thymidine + Orthophosphate (R01569, EC 3.1.3.5). Catalysed by 5'/3'-nucleotidase: surE.
- dTTP => dTMP. dTTP + H2O <=> dTMP + Diphosphate (R11323, EC 3.6.1.9). Catalysed by nucleoside triphosphate diphosphatase: mazG (OIM94_03205).
- UTP => UMP. UTP + H2O <=> UMP + Diphosphate (R00662, EC 3.6.1.9). Catalysed by nucleoside triphosphate diphosphatase: mazG.
- CTP => CMP. CTP + H2O <=> CMP + Diphosphate (R00515, EC 3.6.1.9). Catalysed by nucleoside triphosphate diphosphatase: mazG.
- CMP => Cytidine. CMP + H2O <=> Cytidine + Orthophosphate (R00511, EC 3.1.3.5). Catalysed by 5'/3'-nucleotidase: surE.
- CMP <=> CDP. ATP + CMP <=> ADP + CDP (R00512, EC 2.7.4.25). Catalysed by CMP/dCMP kinase: cmk (OIM94_07995).
- dCDP <=> dCTP. ATP + dCDP <=> ADP + dCTP (R02326, EC 2.7.4.6). Catalysed by nucleoside-diphosphate kinase: ndk.
- dCMP => Deoxycytidine. dCMP + H2O <=> Deoxycytidine + Orthophosphate (R01664, EC 3.1.3.5). Catalysed by 5'/3'-nucleotidase: surE.
- dCMP <=> dCDP. ATP + dCMP <=> ADP + dCDP (R01665, EC 2.7.4.25). Catalysed by CMP/dCMP kinase: cmk.
- 2'-Deoxy-5-hydroxymethylcytidine-5'-diphosphate => 2'-Deoxy-5-hydroxymethylcytidine-5'-triphosphate. 2'-Deoxy-5-hydroxymethylcytidine-5'-diphosphate + ATP <=> 2'-Deoxy-5-hydroxymethylcytidine-5'-triphosphate + ADP (R00139, EC 2.7.4.6). Catalysed by nucleoside-diphosphate kinase: ndk.
- dCTP => dUTP. dCTP + H2O <=> dUTP + Ammonia (R02325, EC 3.5.4.13). Catalysed by dCTP deaminase: dcd (OIM94_01685).
- 3'-UMP => Uridine. 3'-UMP + H2O <=> Uridine + Orthophosphate (R01877, EC 3.1.3.6). Catalysed by 5'/3'-nucleotidase: surE.
- 3'-CMP => Cytidine. 3'-CMP + H2O <=> Cytidine + Orthophosphate (R02370, EC 3.1.3.6). Catalysed by 5'/3'-nucleotidase: surE.

Modules complete in this genome:
- Pyrimidine deoxyribonucleotide biosynthesis, UDP => dTTP (M00938)
